One subsystem of AGORA2 Salmonella enterica subsp enterica serovar Muenchen str 08 1125, a genome-scale metabolic model of Salmonella enterica subsp enterica serovar Muenchen str 08 1125, version 2.01: 38 reactions and 40 genes.

- CMP + 2 proton + Plasmenylethanolamine <-> 1-Alkenyl-2-acylglycerol + CDP-ethanolamine(1-) in the cytosol. R07384, encoded by WP_021294370.1 or L098_RS23095.
- Ethanolamine -> Acetaldehyde + Ammonium in the cytosol. Ethanolamine ammonia-lyase (EC 4.3.1.7), encoded by (WP_000769990.1 or L098_RS16780) or (L098_RS16775 or WP_000372335.1) or (WP_000423763.1 or L098_RS15585).
- Ethanolamine + hydrogenphosphate -> (2-Aminoethyl)phosphonate + Hydrogen peroxide in the cytosol. Ethanolamine phosphorylase (EC 4.99.1.-), encoded by L098_RS21295 or L098_RS17790.
- Acetyl-CoA + D-Glucosamine 1-phosphate -> N-Acetyl-D-glucosamine 1-phosphate + Coenzyme A + proton in the cytosol. glucosamine-1-phosphate N-acetyltransferase (EC 2.3.1.157), encoded by 1328334.3.376_5_4.peg.
- ATP + Ammonium + Undecaprenyl-diphospho-N-acetylmuramoyl-(N-acetylglucosamine)-L-alanyl-D-glutamyl-L-lysyl-D-alanyl-D-alanine -> ADP + proton + hydrogenphosphate + Undecaprenyl-diphospho-N-acetylmuramoyl-(N-acetylglucosamine)-L-alanyl-D-glutaminyl-L-lysyl-D-alanyl-D-alanine in the cytosol. glutamine synthetase (uaaAgld) (EC 6.3.1.2), encoded by L098_RS00465.
- Glycerol 3-phosphate + fa6coa,Iso-C16:0 CoA Isohexadecanoyl-CoA <-> 1-hexadecanoyl-sn-glycerol 3-phosphate + Coenzyme A in the cytosol. Hexadecanoyl(palmitoyl)-glycerol-3-phosphate O-acyltransferase, encoded by (WP_001272784.1 or L098_RS00285) or (L098_RS24460 and L098_RS15785).
- D-Glucosamine 1-phosphate <-> D-Glucosamine 6-phosphate in the cytosol. phosphoglucosamine mutase (EC 5.4.2.10), encoded by 1328334.3.4934_3.peg.
- Glycerol 3-phosphate + Stearoyl-CoA (n-C18:0CoA) -> 1-octadecanoyl-sn-glycerol 3-phosphate + Coenzyme A in the cytosol. Stearoyl-glycerol-3-phosphate O-acyltransferase, encoded by (WP_001272784.1 or L098_RS00285) or (L098_RS24460 and L098_RS15785).
- Glycerol 3-phosphate + Tetradecanoyl-CoA (n-C14:0CoA) <-> 1-tetradecanoyl-sn-glycerol 3-phosphate + Coenzyme A in the cytosol. Tetradecanoyl-CoA(myristoyl)-glycerol-3-phosphate O-acyltransferase, encoded by (L098_RS00285 or WP_001272784.1) or (L098_RS24460 and L098_RS15785).
- dTDP-4-dehydro-6-deoxy-alpha-D-glucose(2-) + L-glutamate -> 2-Oxoglutarate + dTDP-4-amino-4,6-dideoxy-D-galactose in the cytosol. dTDP-4-amino-4,6-dideoxy-D-glucose transaminase (EC 2.6.1.59), encoded by L098_RS05070.
- Acetyl-CoA + dTDP-4-amino-4,6-dideoxy-D-galactose -> Coenzyme A + dTDP-4-acetamido-4,6-dideoxy-D-galactose + proton in the cytosol. dTDP-4-amino-4,6-dideoxy-D-glucose acetyltransferase (EC 2.3.1.210), encoded by L098_RS05075.
- dTDP-4-dehydro-6-deoxy-alpha-D-glucose(2-) -> dTDP-4-dehydro-6-deoxy-L-mannose(2-) in the cytosol. DTDP-4-Dehydrorhamnose 3, 5-Epimerase (EC 5.1.3.13), encoded by L098_RS21650 or WP_001533109.1.
- Myristoyllipoteichoic acid (n=24), linked, unsubstituted + 24 UDP-N-acetyl-alpha-D-glucosamine(2-) <-> 24 proton + Myristoyllipoteichoic acid (n=24), linked, N-acetyl-D-glucosamine + 24 UDP in the cytosol. myristoyl-lipoteichoic acid synthesis (n=24), linked, N-acetylglucosamine substituted (EC 2.7.8.-), encoded by L098_RS05105.
- Palmitoyllipoteichoic acid (n=24), linked, unsubstituted + 24 UDP-N-acetyl-alpha-D-glucosamine(2-) <-> 24 proton + Palmitoyllipoteichoic acid (n=24), linked, N-acetyl-D-glucosamine + 24 UDP in the cytosol. palmitoyl-lipoteichoic acid synthesis (n=24), linked, N-acetylglucosamine substituted (EC 2.7.8.-), encoded by L098_RS05105.
- Stearoyllipoteichoic acid (n=24), linked, unsubstituted + 24 UDP-N-acetyl-alpha-D-glucosamine(2-) <-> 24 proton + Stearoyllipoteichoic acid (n=24), linked, N-acetyl-D-glucosamine + 24 UDP in the cytosol. stearoyl-lipoteichoic acid synthesis (n=24), linked, N-acetylglucosamine substituted (EC 2.7.8.-), encoded by L098_RS05105.
- Anteisopentadecanoyllipoteichoic acid (n=24), linked, unsubstituted + 24 UDP-N-acetyl-alpha-D-glucosamine(2-) <-> Anteisopentadecanoyllipoteichoic acid (n=24), linked, N-acetyl-D-glucosamine + 24 proton + 24 UDP in the cytosol. anteisopentadecanoyl-lipoteichoic acid synthesis (n=24), linked, N-acetylglucosamine substituted (EC 2.7.8.-), encoded by L098_RS05105.
- Anteisoheptadecanoyllipoteichoic acid (n=24), linked, unsubstituted + 24 UDP-N-acetyl-alpha-D-glucosamine(2-) <-> Anteisoheptadecanoyllipoteichoic acid (n=24), linked, N-acetyl-D-glucosamine + 24 proton + 24 UDP in the cytosol. anteisoheptadecanoyl-lipoteichoic acid synthesis (n=24), linked, N-acetylglucosamine substituted (EC 2.7.8.-), encoded by L098_RS05105.
- Isotetradecanoyllipoteichoic acid (n=24), linked, unsubstituted + 24 UDP-N-acetyl-alpha-D-glucosamine(2-) <-> 24 proton + Isotetradecanoyllipoteichoic acid (n=24), linked, N-acetyl-D-glucosamine + 24 UDP in the cytosol. isotetradecanoyl-lipoteichoic acid synthesis (n=24), linked, N-acetylglucosamine substituted (EC 2.7.8.-), encoded by L098_RS05105.
- Isopentadecanoyllipoteichoic acid (n=24), linked, unsubstituted + 24 UDP-N-acetyl-alpha-D-glucosamine(2-) <-> 24 proton + Isopentadecanoyllipoteichoic acid (n=24), linked, N-acetyl-D-glucosamine + 24 UDP in the cytosol. isopentadecanoyl-lipoteichoic acid synthesis (n=24), linked, N-acetylglucosamine substituted (EC 2.7.8.-), encoded by L098_RS05105.
- Isohexadecanoyllipoteichoic acid (n=24), linked, unsubstituted + 24 UDP-N-acetyl-alpha-D-glucosamine(2-) <-> 24 proton + Isohexadecanoyllipoteichoic acid (n=24), linked, N-acetyl-D-glucosamine + 24 UDP in the cytosol. isohexadecanoyl-lipoteichoic acid synthesis (n=24), linked, N-acetylglucosamine substituted (EC 2.7.8.-), encoded by L098_RS05105.
- Isoheptadecanoyllipoteichoic acid (n=24), linked, unsubstituted + 24 UDP-N-acetyl-alpha-D-glucosamine(2-) <-> 24 proton + Isoheptadecanoyllipoteichoic acid (n=24), linked, N-acetyl-D-glucosamine + 24 UDP in the cytosol. isoheptadecanoyl-lipoteichoic acid synthesis (n=24), linked, N-acetylglucosamine substituted (EC 2.7.8.-), encoded by L098_RS05105.
- proton + Nicotinamide adenine dinucleotide phosphate - reduced + UDP-N-acetyl-3-O-(1-carboxyvinyl)-D-glucosamine -> Nicotinamide adenine dinucleotide phosphate + UDP-N-acetylmuramate in the cytosol. UDP-N-acetylenolpyruvoylglucosamine reductase (EC 1.1.1.158), encoded by WP_001626889.1 or L098_RS02285.
- L-alanine + ATP + UDP-N-acetylmuramate -> ADP + proton + hydrogenphosphate + UDP-N-acetylmuramoyl-L-alanine in the cytosol. UDP-N-acetylmuramoyl-L-alanine synthetase (EC 6.3.2.8), encoded by L098_RS23075 or (WP_000167222.1 or WP_000919210.1).
- ATP + D-Glutamate + UDP-N-acetylmuramoyl-L-alanine -> ADP + proton + hydrogenphosphate + UDP-N-acetylmuramoyl-L-alanyl-D-glutamate in the cytosol. UDP-N-acetylmuramoyl-L-alanyl-D-glutamate synthetase (EC 6.3.2.9), encoded by L098_RS23090.
- ATP + L-lysine + UDP-N-acetylmuramoyl-L-alanyl-D-glutamate <-> ADP + proton + hydrogenphosphate + UDP-N-acetylmuramoyl-L-alanyl-alpha-D-glutamyl-L-lysine in the cytosol. UDP-N-acetylmuramoyl-L-alanyl-D-glutamate:L-lysine ligase, encoded by WP_001574944.1 or L098_RS12140.
- meso-2,6-Diaminoheptanedioate + ATP + UDP-N-acetylmuramoyl-L-alanyl-D-glutamate -> ADP + proton + hydrogenphosphate + UDP-N-acetylmuramoyl-L-alanyl-D-gamma-glutamyl-meso-2,6-diaminopimelate in the cytosol. UDP-N-acetylmuramoyl-L-alanyl-D-glutamyl-meso-2,6-diaminopimelate synthetase (EC 6.3.2.13), encoded by L098_RS23105.
- D-Alanyl-D-alanine + ATP + UDP-N-acetylmuramoyl-L-alanyl-D-gamma-glutamyl-meso-2,6-diaminopimelate -> ADP + proton + hydrogenphosphate + UDP-N-acetylmuramoyl-L-alanyl-D-glutamyl-meso-2,6-diaminopimeloyl-D-alanyl-D-alanine in the cytosol. UDP-N-acetylmuramoyl-L-alanyl-D-glutamyl-meso-2,6-diaminopimeloyl-D-alanyl-D-alanine synthetase (EC 6.3.2.15), no gene assigned.
- Undecaprenyl phosphate + UDP-N-acetylmuramoyl-L-alanyl-D-glutamyl-meso-2,6-diaminopimeloyl-D-alanyl-D-alanine -> Undecaprenyl-diphospho-N-acetylmuramoyl-L-alanyl-D-glutamyl-meso-2,6-diaminopimeloyl-D-alanyl-D-alanine + UMP in the cytosol. phospho-N-acetylmuramoyl-pentapeptide-transferase (meso-2,6-diaminopimelate) (EC 2.7.8.13), encoded by WP_021294370.1 or L098_RS23095.
- UDP-N-acetyl-alpha-D-glucosamine(2-) + Undecaprenyl-diphospho-N-acetylmuramoyl-L-alanyl-D-glutamyl-meso-2,6-diaminopimeloyl-D-alanyl-D-alanine -> proton + Undecaprenyl-diphospho-N-acetylmuramoyl-(N-acetylglucosamine)-L-ala-D-glu-meso-2,6-diaminopimeloyl-D-ala-D-ala + UDP in the cytosol. UDP-N-acetylglucosamine-N-acetylmuramyl-(pentapeptide)pyrophosphoryl-undecaprenol N-acetylglucosamine transferase (EC 2.4.1.227), encoded by L098_RS23080 or WP_000016619.1.
- ATP + Ammonium + Undecaprenyl-diphospho-N-acetylmuramoyl-(N-acetylglucosamine)-L-ala-D-glu-meso-2,6-diaminopimeloyl-D-ala-D-ala -> ADP + proton + hydrogenphosphate + Undecaprenyl-diphospho-N-acetylmuramoyl-(N-acetylglucosamine)-L-alanyl-D-glutaminyl-meso-2,6-diaminopimeloyl-D-alanyl-D-alanine in the cytosol. glutamine synthetase (uaagmda) (EC 6.3.1.2), encoded by L098_RS00465.
- Peptidoglycan polymer (n-1 subunits) + proton + Undecaprenyl-diphospho-N-acetylmuramoyl-(N-acetylglucosamine)-L-ala-D-glu-meso-2,6-diaminopimeloyl-D-ala-D-ala -> Peptidoglycan polymer (n subunits) + Carbon dioxide + Undecaprenyl diphosphate in the cytosol. Peptidoglycan subunit synthesis, encoded by L098_RS06800 or L098_RS22755.
- Water + Undecaprenyl diphosphate -> proton + hydrogenphosphate + Undecaprenyl phosphate in the cytosol. undecaprenyl-diphosphatase (EC 3.6.1.27), encoded by WP_001281933.1 or L098_RS24470 or WP_023221706.1.
- UDP-N-acetyl-alpha-D-glucosamine(2-) + Undecaprenyl phosphate -> UMP + Undecaprenyl diphospho N-acetyl-glucosamine in the cytosol. UDP-N-acetylglucosamine:undecaprenylphosphate N-acetylglucosamine -1-phosphate transferase (EC 2.7.8.33), encoded by L098_RS05105.
- UDP-N-acetylmuramoyl-L-alanyl-gamma-D-glutamyl-L-lysyl-D-alanyl-D-alanine + Undecaprenyl phosphate -> Undecaprenyl-diphospho-N-acetylmuramoyl-L-alanyl-gamma-D-glutamyl-L-lysyl-D-alanyl-D-alanine + UMP in the cytosol. phospho-N-acetylmuramoyl-pentapeptide-transferase (gamma-glutamate) (EC 2.7.8.13), encoded by L098_RS23095 or WP_021294370.1.
- Undecaprenyl-diphospho-N-acetylmuramoyl-L-alanyl-gamma-D-glutamyl-L-lysyl-D-alanyl-D-alanine + UDP-N-acetyl-alpha-D-glucosamine(2-) -> proton + Undecaprenyl-diphospho-N-acetylmuramoyl-(N-acetylglucosamine)-L-alanyl-gamma-D-glutamyl-L-lysyl-D-alanyl-D-alanine + UDP in the cytosol. UDP-N-acetylglucosamine-N-acetylmuramyl-(pentapeptide)pyrophosphoryl-undecaprenol N-acetylglucosamine transferase (EC 2.4.1.227), encoded by L098_RS23080 or WP_000016619.1.
- ATP + Ammonium + Undecaprenyl-diphospho-N-acetylmuramoyl-(N-acetylglucosamine)-L-alanyl-gamma-D-glutamyl-L-lysyl-D-alanyl-D-alanine -> ADP + proton + hydrogenphosphate + Undecaprenyl-diphospho-N-acetylmuramoyl-(N-acetylglucosamine)-L-alanyl-D-isoglutaminyl-L-lysyl-D-alanyl-D-alanine in the cytosol. glutamine synthetase (uaaGgla) (EC 6.3.1.2), encoded by L098_RS00465.
- Farnesyl diphosphate + 8 Isopentenyl diphosphate -> 8 Diphosphate + Undecaprenyl diphosphate in the cytosol. Undecaprenyl diphosphate synthase (EC 2.5.1.31), encoded by L098_RS22600.
- 2-Octaprenyl-6-methoxy-1,4-benzoquinone + S-Adenosyl-L-methionine -> 2-Octaprenyl-3-methyl-6-methoxy-1,4-benzoquinone + S-Adenosyl-L-homocysteine + proton in the cytosol. URFGTT (EC 2.1.1.-), encoded by 1328334.3.1014_13.peg.

Subsystem: Cell wall biosynthesis